# Cardiolipin Biosynthesis CL(20:2(11Z,14Z)/16:1(9Z)/22:5(7Z,10Z,13Z,16Z,19Z)/18:1(9Z)) (PW321778)

Organism: Mus musculus
Category: Metabolic
Propagated by homology from PW237917

## Summary
Cardiolipin (CL) is an important component of the inner mitochondrial membrane where it constitutes about 20% of the total lipid composition. It is essential for the optimal function of numerous enzymes that are involved in mitochondrial energy metabolism (Wikipedia). Cardiolipin biosynthesis occurs mainly in the mitochondria, but there also exists an alternative synthesis route for CDP-diacylglycerol that takes place in the endoplasmic reticulum. This second route may supplement this pathway. All membrane-localized enzymes are coloured dark green in the image. First, dihydroxyacetone phosphate (or glycerone phosphate) from glycolysis is used by the cytosolic enzyme glycerol-3-phosphate dehydrogenase [NAD(+)] to synthesize sn-glycerol 3-phosphate. Second, the mitochondrial outer membrane enzyme glycerol-3-phosphate acyltransferase esterifies an acyl-group to the sn-1 position of sn-glycerol 3-phosphate to form 1-acyl-sn-glycerol 3-phosphate (lysophosphatidic acid or LPA). Third, the enzyme 1-acyl-sn-glycerol-3-phosphate acyltransferase converts LPA into phosphatidic acid (PA or 1,2-diacyl-sn-glycerol 3-phosphate) by esterifying an acyl-group to the sn-2 position of the glycerol backbone. PA is then transferred to the inner mitochondrial membrane to continue cardiolipin synthesis. Fourth, magnesium-dependent phosphatidate cytidylyltransferase catalyzes the conversion of PA into CDP-diacylglycerol. Fifth, CDP-diacylglycerol--glycerol-3-phosphate 3-phosphatidyltransferase synthesizes phosphatidylglycerophosphate (PGP). Sixth, phosphatidylglycerophosphatase and protein-tyrosine phosphatase dephosphorylates PGP to form phosphatidylglycerol (PG). Last, cardiolipin synthase catalyzes the synthesis of cardiolipin by transferring a phosphatidyl group from a second CDP-diacylglycerol to PG. It requires a divalent metal cation cofactor.

## Proteins
Glycerol-3-phosphate dehydrogenase [NAD(+)], cytoplasmic (Gpd1, P13707); Glycerol-3-phosphate dehydrogenase [NAD(+)], cytoplasmic (Gpd1, Q5DTS5); 1-Acyl-sn-glycerol-3-phosphate acyltransferase epsilon (Agpat5, Q9D1E8); 1-acyl-sn-glycerol-3-phosphate acyltransferase epsilon (Agpat5, Q8CGN6); Phosphatidate cytidylyltransferase 2 (Cds2, Q99L43); Phosphatidate cytidylyltransferase 2 (Cds2, Q6NSU1); CDP-diacylglycerol--glycerol-3-phosphate 3-phosphatidyltransferase, mitochondrial (Pgs1, Q8BHF7); CDP-diacylglycerol--glycerol-3-phosphate 3-phosphatidyltransferase, mitochondrial (Pgs1, Q8R4R7); Phosphatidylglycerophosphatase and protein-tyrosine phosphatase 1 (Ptpmt1, Q66GT5); Phosphatidylglycerophosphatase and protein-tyrosine phosphatase 1 (Ptpmt1, Q9D622); Glycerol-3-phosphate acyltransferase; Cardiolipin synthase

## Genes in the diagram
Gpam, Crls1

## Metabolites
CDP-DG(22:5(7Z,10Z,13Z,16Z,19Z)/18:1(9Z)); Coenzyme A; Cytidine monophosphate; Cytidine triphosphate; Dihydroxyacetone phosphate; Eicosadienoyl-CoA; Glycerol 3-phosphate; Hydrogen Ion; LysoPA(20:2(11Z,14Z)/0:0); NAD; NADH; PA(20:2(11Z,14Z)/16:1(9Z)); Palmitoleyl-CoA; PG(16:0/16:0); Phosphate; Pyrophosphate; Water

## Reactions among these elements
1. Dihydroxyacetone phosphate + NADH => Glycerol 3-phosphate + NAD; catalysed by Glycerol-3-phosphate dehydrogenase [NAD(+)], cytoplasmic (Gpd1)
2. Eicosadienoyl-CoA + Glycerol 3-phosphate => Coenzyme A + LysoPA(20:2(11Z,14Z)/0:0); catalysed by Glycerol-3-phosphate acyltransferase (Gpam)